One subsystem of AGORA2 Enterococcus faecalis SF24396, a genome-scale metabolic model of Enterococcus faecalis SF24396, version 2.01: 11 reactions and 13 genes.

reaction | equation | compartment | EC | gene rule | PMID
adenylsuccinate lyase | N6-(1,2-Dicarboxyethyl)-AMP <=> AMP + Fumarate | cytosol | 4.3.2.2 | UMO_RS13175 | -
adenylosuccinate lyase | (S)-2-[5-Amino-1-(5-phospho-D-ribosyl)imidazole-4-carboxamido]succinate <=> 5-Amino-1-(5-Phospho-D-ribosyl)imidazole-4-carboxamide + Fumarate | cytosol | 4.3.2.2 | UMO_RS13175 | -
Phosphoribosylaminoimidazolecarboxamide Formyltransferase | 10-Formyltetrahydrofolate + 5-Amino-1-(5-Phospho-D-ribosyl)imidazole-4-carboxamide <=> 5-Formamido-1-(5-phospho-D-ribosyl)imidazole-4-carboxamide + 5,6,7,8-Tetrahydrofolate | cytosol | 2.1.2.3 | 1158665.3.1580_12.peg | -
IMP Cyclohydrolase | H2O + IMP <=> 5-Formamido-1-(5-phospho-D-ribosyl)imidazole-4-carboxamide | cytosol | 2.1.2.3, 3.5.4.10 | 1158665.3.1580_12.peg | -
Glutamine Phosphoribosyldiphosphate Amidotransferase | L-glutamine + H2O + 5-Phospho-alpha-D-ribose 1-diphosphate => L-glutamate + Diphosphate + 5-Phospho-beta-D-ribosylamine | cytosol | 2.4.2.14 | 1158665.3.1583.peg | -
phosphoribosylglycinamide synthetase | ATP + Glycine + 5-Phospho-beta-D-ribosylamine => ADP + N1-(5-Phospho-D-ribosyl)glycinamide + H+ + phosphate | cytosol | 6.3.4.13 | 1158665.3.1579.peg | -
phosphoribosylglycinamide formyltransferase, irreversible | 10-Formyltetrahydrofolate + N1-(5-Phospho-D-ribosyl)glycinamide => N2-Formyl-N1-(5-phospho-D-ribosyl)glycinamide + H+ + 5,6,7,8-Tetrahydrofolate | cytosol | 2.1.2.2 | 1158665.3.1581_3.peg | -
Phosphoribosylformylglycinamidine Synthase | ATP + N2-Formyl-N1-(5-phospho-D-ribosyl)glycinamide + L-glutamine + H2O => ADP + 2-(Formamido)-N1-(5-phospho-D-ribosyl)acetamidine + L-glutamate + H+ + phosphate | cytosol | 6.3.5.3 | 1158665.3.1584_5.peg or 1158665.3.1585_6.peg or 1158665.3.1586_7.peg | -
phosphoribosylaminoimidazole synthase | ATP + 2-(Formamido)-N1-(5-phospho-D-ribosyl)acetamidine => ADP + 5-amino-1-(5-phospho-D-ribosyl)imidazole + 2 H+ + phosphate | cytosol | 6.3.3.1 | 1158665.3.1582_8.peg | -
Phosphoribosylaminoimidazole carboxylase | 5-amino-1-(5-phospho-D-ribosyl)imidazole + ATP + Bicarbonate => 5-amino-1-(5-phospho-D-ribosyl)imidazole-4-carboxylate + ADP + H+ + phosphate | cytosol | 4.1.1.21 | 1158665.3.1588_9.peg or 1158665.3.1589_22.peg or 1158665.3.1964_15.peg | -
phosphoribosylaminoimidazolesuccinocarboxamide synthase | 5-amino-1-(5-phospho-D-ribosyl)imidazole-4-carboxylate + L-aspartate + ATP => (S)-2-[5-Amino-1-(5-phospho-D-ribosyl)imidazole-4-carboxamido]succinate + ADP + H+ + phosphate | cytosol | 6.3.2.6 | 1158665.3.1587_10.peg | -

Subsystem: Purine synthesis